Thiamine metabolism in Bacillus cereus BAG1X1 2
Subsystem of AGORA2 Bacillus cereus BAG1X1 2, a genome-scale metabolic model of Bacillus cereus BAG1X1 2, version 2.01. It holds 18 reactions and 27 genes.

reaction | equation | compartment | EC | gene rule | PMID
4-amino-5-hydroxymethyl-2-methylpyrimidine synthetase | 5-amino-1-(5-phospho-D-ribosyl)imidazole + Water -> 4-Amino-5-hydroxymethyl-2-methylpyrimidine + glycolaldehyde + 0.5 O2 + hydrogenphosphate | cytosol | - | ICE_RS22065 | -
hydroxymethylpyrimidine kinase (ATP) | 4-Amino-5-hydroxymethyl-2-methylpyrimidine + ATP -> 4-Amino-2-methyl-5-phosphomethylpyrimidine + ADP + proton | cytosol | 2.7.1.49 | ICE_RS00180 | -
phosphomethylpyrimidine kinase | 4-Amino-2-methyl-5-phosphomethylpyrimidine + ATP -> 2-Methyl-4-amino-5-hydroxymethylpyrimidine diphosphate + ADP | cytosol | 2.7.4.7 | 1053171.3.15_18.peg | -
thiamine-phosphate diphosphorylase | 2-Methyl-4-amino-5-hydroxymethylpyrimidine diphosphate + 4-Methyl-5-(2-phosphoethyl)-thiazole + proton -> Diphosphate + Thiamin monophosphate | cytosol | 2.5.1.3 | ICE_RS24290 | -
thiamine-phosphate kinase | ATP + Thiamin monophosphate -> ADP + Thiamine diphosphate | cytosol | 2.7.4.16 | - | -
Thiamin Pyrophosphatase | Water + Thiamine diphosphate -> proton + hydrogenphosphate + Thiamin monophosphate | cytosol | 3.6.1.-, 3.6.1.15 | WP_000815949.1 | -
Thiamine-phosphate diphosphorylase | 2-Methyl-4-amino-5-hydroxymethylpyrimidine diphosphate + 4-Methyl-5-[2-(phosphonooxy)ethyl]-1,3-thiazole-2-carboxylate + 2 proton <-> Carbon dioxide + Diphosphate + Thiamin monophosphate | cytosol | - | 1053171.3.4959_5.peg | -
4-amino-2-methyl-5-phosphomethylpyrimidine synthetase | 5-amino-1-(5-phospho-D-ribosyl)imidazole + Water + Nicotinamide adenine dinucleotide -> 4-Amino-2-methyl-5-phosphomethylpyrimidine + 2 Formate + 3 proton + Nicotinamide adenine dinucleotide - reduced | cytosol | - | - | -
4-amino-2-methyl-5-phosphomethylpyrimidine synthetase | 5-amino-1-(5-phospho-D-ribosyl)imidazole + S-Adenosyl-L-methionine -> 4-Amino-2-methyl-5-phosphomethylpyrimidine + carbon monoxide + 5-Deoxyadenosine + Formate + 2 proton + L-methionine | cytosol | - | 1053171.3.4518_16.peg | -
Glycine oxidase | Glycine + O2 -> Hydrogen peroxide + Iminoglycine | cytosol | 1.4.3.19 | 1053171.3.11.peg | -
Thiazole synthase | 1-deoxy-D-xylulose 5-phosphate + Iminoglycine + Thiocarboxy-[ThiS protein] <-> 2-[(2R,5Z)-2-Carboxy-4-methylthiazol-5(2H)-ylidene]ethyl phosphate + 2 Water + proton + [ThiS protein] | cytosol | - | 1053171.3.13.peg | -
Glycine oxidase | Glycine + Water + O2 -> glyoxylate + Hydrogen peroxide + Ammonium | cytosol | 1.4.3.19, 1.4.3.3 | WP_000333304.1 or ICE_RS00160 | -
tRNA uracil 4-sulfurtransferase | Adenylyl-[ThiS protein] + S-sulfanylcysteine-[IscS protein] + Nicotinamide adenine dinucleotide phosphate - reduced <-> AMP + HS-[IscS protein] + Nicotinamide adenine dinucleotide phosphate + Thiocarboxy-[ThiS protein] | cytosol | - | 1053171.3.3937_21.peg | -
thiazole phosphate synthesis | ATP + L-cysteine + 1-deoxy-D-xylulose 5-phosphate + L-tyrosine -> 4-Hydroxy-benzyl alcohol + 4-Methyl-5-(2-phosphoethyl)-thiazole + L-alanine + AMP + Carbon dioxide + Water + proton + Diphosphate | cytosol | - | ICE_RS00170 and unknown genes and ICE_RS00165 and ICE_RS00175 and (WP_001020767.1 or WP_000439889.1 or WP_000973782.1 or ICE_RS18015 or ICE_RS18180) | -
Thiamin Pyrophosphokinase (Ec 2.7.6.2) | ATP + Thiamin -> AMP + proton + Thiamine diphosphate | cytosol | 2.7.6.2 | ICE_RS15350 | -
thiamine kinase | ATP + Thiamin -> ADP + proton + Thiamin monophosphate | cytosol | 2.7.1.89 | WP_001068608.1 | -
thiaminase | Water + Thiamin -> 4-Amino-5-hydroxymethyl-2-methylpyrimidine + 4-Methyl-5-(2-hydroxyethyl)-thiazole + proton | cytosol | 3.5.99.2 | ICE_RS09110 or (ICE_RS16330 or WP_001024213.1) | -
hydroxyethylthiazole kinase | 4-Methyl-5-(2-hydroxyethyl)-thiazole + ATP -> 4-Methyl-5-(2-phosphoethyl)-thiazole + ADP + proton | cytosol | 2.7.1.50 | WP_001056117.1 or ICE_RS24295 | -